ecModel (Yeast-Species-GEMs, ec_yHMPu5000034710_Kluyveromyces_dobzhanskii_GEM): Histidine metabolism
Organism: an organism that the file does not name
19 reactions and 13 genes.

- 3-aminopropanal + H2O + NAD → beta-alanine + 2 H+ + NADH in the cytoplasm. aldehyde dehydrogenase (3-aminopropanal, NAD) (EC 1.2.1.3), encoded by A0A0A8L4D1_9SACH or A0A0A8LAI3_9SACH or A0A0A8L6H4_9SACH.
- acetaldehyde + H2O + NADP(+) → acetate + 2 H+ + NADPH in the cytoplasm. aldehyde dehydrogenase (acetaldehyde, NADP) (EC 1.2.1.4), encoded by A0A0A8L867_9SACH or A0A0A8L498_9SACH or A0A0A8L7U3_9SACH.
- acetaldehyde + H2O + NAD → acetate + 2 H+ + NADH in the mitochondrion. aldehyde dehydrogenase (acetylaldehyde, NAD) (EC 1.2.1.5), encoded by A0A0A8L867_9SACH or A0A0A8L498_9SACH or A0A0A8L7U3_9SACH.
- acetaldehyde + H2O + NADP(+) → acetate + 2 H+ + NADPH in the mitochondrion. aldehyde dehydrogenase (acetylaldehyde, NADP) (EC 1.2.1.5), encoded by A0A0A8L867_9SACH or A0A0A8L498_9SACH or A0A0A8L7U3_9SACH.
- H2O + indol-3-ylacetaldehyde + NAD → 2 H+ + indole-3-acetate + NADH in the mitochondrion. aldehyde dehydrogenase (indole-3-acetaldehyde, NAD) (EC 1.2.1.5), encoded by A0A0A8L867_9SACH or A0A0A8L498_9SACH or A0A0A8L7U3_9SACH.
- H2O + indol-3-ylacetaldehyde + NADP(+) → 2 H+ + indole-3-acetate + NADPH in the cytoplasm. aldehyde dehydrogenase (indole-3-acetaldehyde, NADP) (EC 1.2.1.4), encoded by A0A0A8L867_9SACH or A0A0A8L498_9SACH or A0A0A8L7U3_9SACH.
- H2O + indol-3-ylacetaldehyde + NADP(+) → 2 H+ + indole-3-acetate + NADPH in the mitochondrion. aldehyde dehydrogenase (indole-3-acetaldehyde, NADP) (EC 1.2.1.5), encoded by A0A0A8L867_9SACH or A0A0A8L498_9SACH or A0A0A8L7U3_9SACH.
- H2O + NAD + phenylacetaldehyde → 2 H+ + NADH + phenylacetic acid in the cytoplasm. aldehyde dehydrogenase (phenylacetaldehyde, NAD) (EC 1.2.1.3), encoded by A0A0A8L4D1_9SACH or A0A0A8L6H4_9SACH.
- 4-aminobutanal + H2O + NAD → gamma-aminobutyrate + 2 H+ + NADH in the mitochondrion. Aminobutyraldehyde dehydrogenase (EC 1.2.1.5), encoded by A0A0A8L867_9SACH or A0A0A8L498_9SACH or A0A0A8L7U3_9SACH.
- ATP + PRPP → 5-phosphoribosyl-ATP + diphosphate in the cytoplasm. ATP phosphoribosyltransferase (EC 2.4.2.17), encoded by A0A0A8LDV6_9SACH.
- 5-phosphoribosyl-ATP + H2O + 7.9365e-06 prot_A0A0A8L3G2 → 1-(5-phosphoribosyl)-5'-AMP + diphosphate + H+ in the cytoplasm. phosphoribosyl-ATP pyrophosphatase (No1), encoded by A0A0A8L3G2_9SACH.
- 1-(5-phosphoribosyl)-5'-AMP + H2O + 7.9365e-06 prot_A0A0A8L3G2 → 1-(5-phospho-D-ribosyl)-5-[(5-phospho-D-ribosylamino)methylideneamino]imidazole-4-carboxamide in the cytoplasm. phosphoribosyl-AMP cyclohydrolase (No1), encoded by A0A0A8L3G2_9SACH.
- 1-(5-phospho-D-ribosyl)-5-[(5-phospho-D-ribosylamino)methylideneamino]imidazole-4-carboxamide + 8.6806e-06 prot_A0A0A8L4Z2 → 5-[(5-phospho-1-deoxy-D-ribulos-1-ylamino)methylideneamino]-1-(5-phospho-D-ribosyl)imidazole-4-carboxamide in the cytoplasm. 1-(5-phosphoribosyl)-5-[(5-phosphoribosylamino)methylideneamino)imidazole-4-carboxamide isomerase (No1), encoded by A0A0A8L4Z2_9SACH.
- 5-[(5-phospho-1-deoxy-D-ribulos-1-ylamino)methylideneamino]-1-(5-phospho-D-ribosyl)imidazole-4-carboxamide + L-glutamine + 1.2626e-05 prot_A0A0A8LBZ0 → AICAR + D-erythro-1-(imidazol-4-yl)glycerol 3-phosphate + H+ + L-glutamate in the cytoplasm. Imidazole-glycerol-3-phosphate synthase (No1), encoded by A0A0A8LBZ0_9SACH.
- D-erythro-1-(imidazol-4-yl)glycerol 3-phosphate + 0.00010753 prot_A0A0A8L8Q0 → 3-(imidazol-4-yl)-2-oxopropyl dihydrogen phosphate + H2O in the cytoplasm. imidazoleglycerol-phosphate dehydratase (No1), encoded by A0A0A8L8Q0_9SACH.
- 3-(imidazol-4-yl)-2-oxopropyl dihydrogen phosphate + L-glutamate → 2-oxoglutarate + L-histidinol phosphate in the cytoplasm. histidinol-phosphate transaminase (EC 2.6.1.9), encoded by A0A0A8L985_9SACH.
- H2O + L-histidinol phosphate + 6.6138e-07 prot_A0A0A8KZ90 → L-histidinol + phosphate in the cytoplasm. histidinol-phosphatase (No1), encoded by A0A0A8KZ90_9SACH.
- H2O + L-histidinol + 2 NAD + 7.9365e-06 prot_A0A0A8L3G2 → 3 H+ + L-histidine + 2 NADH in the cytoplasm. histidinol dehydrogenase (No1), encoded by A0A0A8L3G2_9SACH.
- acetaldehyde + H2O + NAD → acetate + H+ + NADH in the cytoplasm. acetaldehyde dehydrogenase (EC 1.2.1.3), encoded by A0A0A8L4D1_9SACH or A0A0A8LAI3_9SACH or A0A0A8L867_9SACH or A0A0A8L498_9SACH or A0A0A8L6H4_9SACH or A0A0A8L7U3_9SACH.